AGORA2 Escherichia coli KTE27: Methane metabolism
Organism: Escherichia coli KTE27
5 reactions and 6 genes.

reaction | equation | compartment | EC | gene rule | PMID
6-phospho-3-hexuloisomerase | D-arabino-6-Phospho-hex-3-ulose ⇌ D-Fructose 6-phosphate | cytosol | 5.3.1.27 | WP_000339041.1 or (WEM_RS02125 or WP_001149592.1) | -
alpha,beta-Dihydroxyethyl-TPP:formaldehyde glycolaldehydetransferase | alpha,beta-Dihydroxyethyl-ThDP + formaldehyde ⇌ glycerone + H+ + Thiamine diphosphate | cytosol | - | WP_000006815.1 | -
D-Xylulose-5-phosphate:formaldehyde glycolaldehydetransferase | formaldehyde + D-xylulose 5-phosphate(2-) ⇌ glycerone + Glyceraldehyde 3-phosphate | cytosol | - | WP_000006815.1 | -
formaldehyde dehydrogenase | hydroxymethylglutathione + NAD+ ⇌ S-formylglutathionate(1-) + H+ + NADH | cytosol | 1.1.1, 1.1.1.284 | WEM_RS21985 or WP_000842109.1 | -
S-(hydroxymethyl)glutathione:NADP+ oxidoreductase | S-(hydroxymethyl)glutathione(1-) + NADP+ ⇌ S-formylglutathionate(1-) + H+ + NADPH | cytosol | 1.1.1.284 | WP_000842109.1 or WEM_RS21985 | -

Genes: WP_000339041.1, WEM_RS02125, WP_001149592.1, WP_000006815.1, WEM_RS21985, WP_000842109.1